Pathway: Novobiocin biosynthesis - Moraxella sp. DOX410
KEGG pathway mow00401
Organism: Moraxella sp. DOX410 (Prokaryotes > Bacteria > other Gammaproteobacteria > Moraxella)
The steps and any description are KEGG's general ones. This genome's genes are matched to them by orthology.
Only part of this genome's gene assignments is listed here.
Class: Metabolism > Biosynthesis of other secondary metabolites

Reactions
- L-Tyrosine <=> 3-(4-Hydroxyphenyl)pyruvate. L-Tyrosine + 2-Oxoglutarate <=> 3-(4-Hydroxyphenyl)pyruvate + L-Glutamate (R00734, EC 2.6.1.9). Catalysed by histidinol-phosphate aminotransferase: hisC (RNZ41_03040), hisC (RNZ41_05490).
